One subsystem of PC (cumbof/muODE), a genome-scale metabolic model of an organism or community that the file does not name: 3 reactions and 3 genes.

1. O-acetyl-L-homoserine:methanethiol 3-amino-3-carboxypropyltransferase, EC 2.5.1.49
   MTTL + O-Acetyl-L-homoserine => H+ + L-Methionine + Acetate  (cytosol)
   Genes: CP102288_1_1949 or CP102288_1_483

2. O-acetyl-L-homoserine:hydrogen sulfide S-(3-amino-3-carboxypropyl)transferase, EC 2.5.1.49
   O-Acetyl-L-homoserine + H2S => Acetate + Homocysteine  (cytosol)
   Genes: CP102288_1_1949 or CP102288_1_483

3. O3-acetyl-L-serine:thiosulfate 2-amino-2-carboxyethyltransferase (reducing, L-cysteine-forming), EC 2.5.1.49
   O-Acetyl-L-serine + H2S2O3 + trdrd => H+ + Acetate + L-Cysteine + trdox + Sulfite  (cytosol)
   Genes: CP102288_1_1949 or CP102288_1_1950 or CP102288_1_483

Genes: CP102288_1_1949, CP102288_1_483, CP102288_1_1950

Subsystem: S-methyl-5-thio-alpha-D-ribose 1-phosphate degradation III